One subsystem of 529507.6 (emmamglass/ProbioticsAndWomensHealth), a genome-scale metabolic model of Proteus mirabilis HI4320: 9 reactions and 30 genes.
The model file names no subsystems; reactions are grouped by the subsystem or pathway that their identifiers have in BiGG, VMH, KEGG or MetaCyc, so a group may be only a fragment of its pathway.
Gene identifiers with a prefix, such as gao:A2G06_08380, appear to be sequence matches in KEGG and can belong to other species.

reaction | equation | compartment | EC | gene rule | PMID
ATP:selenate adenylyltransferase | Selenate + ATP <-> Adenylylselenate + PPi | cytosol | 2.7.7.4 | gao:A2G06_08380 or mno:Mnod_1799 or pmr:PMI2245 or bra:BRADO1063 or sno:Snov_3279 or bju:BJ6T_83700 or brk:CWS35_01960 or alus:STSP2_00020 or art:Arth_3122 or mtea:DK419_27425 or pmr:PMI2246 | -
Hydrogen selenide:NADP+ oxidoreductase | Selenite + 3 NADPH + 4 H+ <-> 3 H2O + 3 NADP + Selenide | cytosol | 1.8.1.-, 1.8.1.9 | pfm:Pyrfu_0023 or goq:ACH46_10195 or chy:CHY_0560 or pmr:PMI0695 | -
Selenide,Water Dikinase | Selenide + H2O + ATP <-> Selenophosphate + Phosphate + AMP + H+ | cytosol | 2.7.9.3 | spiu:SPICUR_01395 or pmr:PMI1497 or bmed:GYM46_14115 | -
Selenocysteine synthase | L-Seryl-tRNA(Sec) + Selenophosphate <-> L-Selenocysteinyl-tRNA(Sec) + Phosphate + 2 H+ | cytosol | 2.9.1.1 | pmr:PMI3106 | -
methaneselenol:NADP+ oxidoreductase | Methylselenic acid + 2 NADPH + 3 H+ <-> 2 H2O + 2 NADP + Methaneselenol | cytosol | 1.8.1.9 | pfm:Pyrfu_0023 or goq:ACH46_10195 or chy:CHY_0560 or pmr:PMI0695 | -
Selenomethionine methanethiol-lyase (deaminating) | Selenomethionine + H2O <-> Methaneselenol + NH3 + 2-Oxobutyrate | cytosol | 4.4.1.1, 4.4.1.11 | cbi:CLJ_B0032 or pmr:PMI2254 or pmr:PMI1248 | -
O-phosphorylhomoserine phosphate-lyase (adding selenocysteine) | O-Phosphorylhomoserine + Selenocysteine <-> Phosphate + Selenocystathionine | cytosol | 2.5.1.48 | pmr:PMI3223 | -
Selenocystathionine L-homocysteine-lyase (deaminating) | Selenocystathionine + H2O <-> NH3 + Pyruvate + Selenohomocysteine | cytosol | 4.4.1.8 | pmr:PMI0626 or pmr:PMI0028 or pmr:PMI1275 | -
5-methyltetrahydropteroyltri-L-glutamate:L-selenohomocysteine Se-methyltransferase | 5-Methyltetrahydropteroyltri-L-glutamate + Selenohomocysteine <-> Tetrahydropteroyltri-L-glutamate + Selenomethionine | cytosol | 2.1.1.13, 2.1.1.14 | pmr:PMI2758 or daa:AKL17_2636 or pmr:PMI3529 or gry:D7I44_01340 | -

Subsystem: Selenocompound metabolism